One subsystem of SRR9205629.asm1 (Gibbons-Lab/2021_microbiome_course_data), a genome-scale metabolic model of an organism or community that the file does not name: 8 reactions and 4 genes.
The model file names no subsystems; reactions are grouped by the subsystem or pathway that their identifiers have in BiGG, VMH, KEGG or MetaCyc, so a group may be only a fragment of its pathway.

reaction | equation | compartment | EC | gene rule | PMID
HMEDS | 2-C-methyl-D-erythritol 2,4-cyclodiphosphate + 2 Reduced ferredoxin => 2 Oxidized ferredoxin + H2O + Hmbpp c | cytosol | - | k141_24_44 | -
HMEDR | 2 H+ + Hmbpp c + NADH => H2O + Isopentenyl diphosphate + NAD+ | cytosol | - | k141_23_110 | -
DCPDPS | Farnesyl diphosphate + 7 Isopentenyl diphosphate => (E,E,E,E,E,E,E,Z,Z) Decaprenyl diphosphate + 7 Diphosphate | cytosol | - | - | -
UDPDPS2 | (E,E,E,E,E,E,E,Z,Z) Decaprenyl diphosphate + Isopentenyl diphosphate + H+ => Diphosphate + Undecaprenyl diphosphate | cytosol | - | k141_74_48 | -
Decaprenyl synthase | Farnesyl diphosphate + 7 Isopentenyl diphosphate => All trans Decaprenyl diphosphate + 7 Diphosphate | cytosol | 2.5.1.91 | k141_26_16 or k141_74_48 | -
Undecaprenyl-diphosphate synthase | All trans Decaprenyl diphosphate + Isopentenyl diphosphate + H+ => Diphosphate + Undecaprenyl diphosphate | cytosol | - | k141_74_48 | -
IPDPUDCT | Geranylgeranyl diphosphate + 7 Isopentenyl diphosphate + H+ => 7 Diphosphate + Undecaprenyl diphosphate | cytosol | - | k141_74_48 | -
2C-methyl-D-erythritol 2,4 cyclodiphosphate dehydratase | 2-C-methyl-D-erythritol 2,4-cyclodiphosphate + H+ => 1-hydroxy-2-methyl-2-(E)-butenyl 4-diphosphate + H2O | cytosol | - | k141_24_44 | -

Genes: k141_26_16, k141_74_48, k141_23_110, k141_24_44

Subsystem: Polyprenyl Metabolism